Pathway: Metabolic pathways - Seriola lalandi dorsalis (Yellowtail amberjack) (part 12 of 13)
KEGG pathway slal01100
Organism: Seriola lalandi dorsalis (Yellowtail amberjack) (Eukaryotes > Animals > Fishes > other Teleostei)
The steps and any description are KEGG's general ones. This genome's genes are matched to them by orthology.

Further reactions
3-Oxoacyl-[acyl-carrier protein] <=> (3R)-3-Hydroxyacyl-[acyl-carrier protein]. (3R)-3-Hydroxyacyl-[acyl-carrier protein] + NADP+ <=> 3-Oxoacyl-[acyl-carrier protein] + NADPH + H+ (R02767, EC 1.1.1.-). Catalysed by carbonyl reductase 4 / 3-oxoacyl-[acyl-carrier protein] reductase beta subunit: cbr4.
(3R)-3-Hydroxyacyl-[acyl-carrier protein] <=> trans-2,3-Dehydroacyl-[acyl-carrier protein]. (3R)-3-Hydroxyacyl-[acyl-carrier protein] <=> trans-2,3-Dehydroacyl-[acyl-carrier protein] + H2O (R10208, EC 4.2.1.-). Catalysed by 3-hydroxyacyl-thioester dehydratase, animal type: 111668194.
P1,P4-Bis(5'-xanthosyl) tetraphosphate <=> XTP. P1,P4-Bis(5'-xanthosyl) tetraphosphate + H2O <=> XTP + Xanthosine 5'-phosphate (R02805, EC 3.6.1.17). Catalysed by bis(5'-nucleosidyl)-tetraphosphatase: nudt2.
XTP <=> Xanthosine 5'-phosphate. XTP + H2O <=> Xanthosine 5'-phosphate + Diphosphate (R02720, EC 3.6.1.66). Catalysed by XTP/dITP diphosphohydrolase: itpa.
21-Deoxycortisol <=> Cortisol. 21-Deoxycortisol + [Reduced NADPH---hemoprotein reductase] + Oxygen <=> Cortisol + [Oxidized NADPH---hemoprotein reductase] + H2O (R02838, EC 1.14.14.16). Catalysed by steroid 21-monooxygenase: cyp21a2.
5-Hydroxyindoleacetaldehyde <=> Serotonin. Serotonin + H2O + Oxygen <=> 5-Hydroxyindoleacetaldehyde + Ammonia + Hydrogen peroxide (R02908, EC 1.4.3.4). Catalysed by monoamine oxidase: maoa, 111649766.
Pantetheine <=> Pantetheine 4'-phosphate. ATP + Pantetheine <=> ADP + Pantetheine 4'-phosphate (R02971, EC 2.7.1.33). Catalysed by type II pantothenate kinase: pank1a, pank2.
Leukotriene B4 <=> Leukotriene A4. Leukotriene A4 + H2O <=> Leukotriene B4 (R03057, EC 3.3.2.6). Catalysed by leukotriene-A4 hydrolase: lta4h (111653404).
Leukotriene A4 <=> 5(S)-HPETE. 5(S)-HPETE <=> Leukotriene A4 + H2O (R03058, EC 1.13.11.34). Catalysed by arachidonate 5-lipoxygenase: alox5a (111654678).
5(S)-HPETE <=> Arachidonate. Arachidonate + Oxygen <=> 5(S)-HPETE (R01595, EC 1.13.11.34). Catalysed by arachidonate 5-lipoxygenase: alox5a.
5(S)-HPETE <=> 5(S)-HETE. 2 Glutathione + 5(S)-HPETE <=> Glutathione disulfide + 5(S)-HETE + H2O (R07034, EC 1.11.1.12). Catalysed by phospholipid-hydroperoxide glutathione peroxidase: gpx4a, 111658891.
Leukotriene C4 <=> Leukotriene A4. Leukotriene A4 + Glutathione <=> Leukotriene C4 (R03059, EC 4.4.1.20). Catalysed by leukotriene-C4 synthase: ltc4s (111672941).
3-Mercaptolactate <=> Mercaptopyruvate. 3-Mercaptolactate + NAD+ <=> Mercaptopyruvate + NADH + H+ (R03104, EC 1.1.1.27). Catalysed by L-lactate dehydrogenase: ldha, ldhba, ldhbb.
N-Formyl-L-aspartate <=> L-Aspartate. N-Formyl-L-aspartate + H2O <=> Formate + L-Aspartate (R00526, EC 3.5.1.15). Catalysed by aspartoacylase: aspa.
4-Trimethylammoniobutanal <=> 4-Trimethylammoniobutanoate. 4-Trimethylammoniobutanal + NAD+ + H2O <=> 4-Trimethylammoniobutanoate + NADH + H+ (R03283, EC 1.2.1.3, 1.2.1.47). Catalysed by aldehyde dehydrogenase (NAD+): aldh3a2b, aldh16a1, aldh2, 111665465, 111665468; aldehyde dehydrogenase family 9 member A1: aldh9a1a.1, aldh9a1b; aldehyde dehydrogenase family 7 member A1: aldh7a1.
4-Trimethylammoniobutanoate <=> Carnitine. 4-Trimethylammoniobutanoate + 2-Oxoglutarate + Oxygen <=> Carnitine + Succinate + CO2 (R02397, EC 1.14.11.1). Catalysed by gamma-butyrobetaine dioxygenase: bbox1 (111644317).
Pseudouridine <=> Pseudouridine 5'-phosphate. ATP + Pseudouridine <=> ADP + Pseudouridine 5'-phosphate (R03315, EC 2.7.1.83). Catalysed by pseudouridylate synthase / pseudouridine kinase: 111651496.
D-myo-Inositol 1,3-bisphosphate <=> Inositol 1-phosphate. D-myo-Inositol 1,3-bisphosphate + H2O <=> Inositol 1-phosphate + Orthophosphate (R03330, EC 3.1.3.64). Catalysed by myotubularin: mtm1.
Protein lysine <=> Procollagen 5-hydroxy-L-lysine. Protein lysine + 2-Oxoglutarate + Oxygen <=> Procollagen 5-hydroxy-L-lysine + Succinate + CO2 (R03376, EC 1.14.11.4). Catalysed by procollagen-lysine,2-oxoglutarate 5-dioxygenase 1: plod1a (111658832); procollagen-lysine,2-oxoglutarate 5-dioxygenase 2: plod2 (111656270); lysyl hydroxylase/galactosyltransferase/glucosyltransferase: 111647817.
Procollagen 5-hydroxy-L-lysine <=> 5-(D-Galactosyloxy)-L-lysine-procollagen. UDP-alpha-D-galactose + Procollagen 5-hydroxy-L-lysine <=> UDP + 5-(D-Galactosyloxy)-L-lysine-procollagen (R03380, EC 2.4.1.50). Catalysed by collagen beta-1,O-galactosyltransferase: colgalt1a (111653672), colgalt2b (111656305), 111661288, colgalt1 (111665574), cercam (111666076); lysyl hydroxylase/galactosyltransferase/glucosyltransferase: 111647817.
L-Hydroxylysine <=> 5-Phosphooxy-L-lysine. GTP + L-Hydroxylysine <=> GDP + 5-Phosphooxy-L-lysine (R03378, EC 2.7.1.81). Catalysed by hydroxylysine kinase: 111650060, hykk.2 (111650061).
5-Phosphooxy-L-lysine <=> L-2-Aminoadipate 6-semialdehyde. 5-Phosphooxy-L-lysine + H2O <=> L-2-Aminoadipate 6-semialdehyde + Ammonia + Orthophosphate (R10270, EC 4.2.3.134). Catalysed by 5-phosphonooxy-L-lysine phospho-lyase: phykpl (111646524).
1-(1-Alkenyl)-sn-glycero-3-phosphoethanolamine <=> sn-Glycero-3-phosphoethanolamine. 1-(1-Alkenyl)-sn-glycero-3-phosphoethanolamine + H2O <=> Aldehyde + sn-Glycero-3-phosphoethanolamine (R03415, EC 3.3.2.2). Catalysed by alkenylglycerophosphocholine hydrolase: tmem86b (111649096), tmem86a (111661845).
N6,N6,N6-Trimethyl-L-lysine <=> (3S)-3-Hydroxy-N6,N6,N6-trimethyl-L-lysine. N6,N6,N6-Trimethyl-L-lysine + 2-Oxoglutarate + Oxygen <=> (3S)-3-Hydroxy-N6,N6,N6-trimethyl-L-lysine + Succinate + CO2 (R03451, EC 1.14.11.8). Catalysed by trimethyllysine dioxygenase: 111654852, tmlhe (111663821).
1D-myo-Inositol 3,4,5,6-tetrakisphosphate <=> 1D-myo-Inositol 1,3,4,5,6-pentakisphosphate. ATP + 1D-myo-Inositol 3,4,5,6-tetrakisphosphate <=> ADP + 1D-myo-Inositol 1,3,4,5,6-pentakisphosphate (R03479, EC 2.7.1.134). Catalysed by inositol-1,3,4-trisphosphate 5/6-kinase / inositol-tetrakisphosphate 1-kinase: 111654242, itpk1b.
Phylloquinone <=> Vitamin K1 epoxide. Phylloquinone + Oxidized dithiothreitol + H2O <=> Vitamin K1 epoxide + Dithiothreitol (R03511, EC 1.17.4.4). Catalysed by vitamin-K-epoxide reductase (warfarin-sensitive): vkorc1 (111658706), vkorc1l1 (111663852).
Vitamin K1 epoxide <=> Phylloquinol. Gla protein + Vitamin K1 epoxide + H2O <=> Gla protein precursor + Phylloquinol + CO2 + Oxygen (R05144, EC 4.1.1.90). Catalysed by vitamin K-dependent gamma-carboxylase: ggcx (111668085).
2-Hydroxyglutarate <=> 2-Oxoglutarate. 2-Hydroxyglutarate + FAD <=> 2-Oxoglutarate + FADH2 (R03534, EC 1.1.99.2). Catalysed by 2-hydroxyglutarate dehydrogenase: l2hgdh (111665849).
Carbamate <=> Carbamoyl phosphate. ATP + Carbamate <=> ADP + Carbamoyl phosphate (R01395, EC 6.3.5.5). Catalysed by carbamoyl-phosphate synthase / aspartate carbamoyltransferase / dihydroorotase: cad.
L-Selenocysteine <=> L-Alanine + Hydrogen selenide. L-Selenocysteine + Reduced acceptor <=> Hydrogen selenide + L-Alanine + Acceptor (R03599, EC 4.4.1.16). Catalysed by selenocysteine lyase: scly (111669591).
Hydrogen selenide <=> Selenophosphoric acid. ATP + Hydrogen selenide + H2O <=> AMP + Selenophosphoric acid + Orthophosphate (R03595, EC 2.7.9.3). Catalysed by selenide, water dikinase: sephs3 (111659932), sephs1 (111671261).
Selenophosphoric acid <=> L-Selenocysteinyl-tRNA(Sec). O-Phosphoseryl-tRNA(Sec) + Selenophosphoric acid + H2O <=> L-Selenocysteinyl-tRNA(Sec) + 2 Orthophosphate (R08224, EC 2.9.1.2). Catalysed by O-phospho-L-seryl-tRNASec:L-selenocysteinyl-tRNA synthase: sepsecs (111649889).
Linoleate <=> Phosphatidylcholine. Phosphatidylcholine + H2O <=> 1-Acyl-sn-glycero-3-phosphocholine + Linoleate (R07064, EC 3.1.1.4). Catalysed by secretory phospholipase A2: 111644948, 111645028, pla2g1b, proca1, 111655941, pla2g12b, 111660403, pla2g10, pla2g3, 111671169, 111671190; phospholipase B1, membrane-associated: 111651022, 111659872, 111661530, 111672653; cytosolic phospholipase A2: pla2g4ab, pla2g4c; calcium-independent phospholipase A2: pla2g6; HRAS-like suppressor 3: 111646783, 111655783, 111655836.
Glutaminyl-tRNA <=> L-Glutamine. ATP + L-Glutamine + tRNA(Gln) <=> AMP + Diphosphate + Glutaminyl-tRNA (R03652, EC 6.1.1.18). Catalysed by glutaminyl-tRNA synthetase: qars1 (111667175).
L-Dopachrome <=> 5,6-Dihydroxyindole-2-carboxylate (R03673, EC 5.3.3.12). Catalysed by dopachrome tautomerase: dct (111662191).
5,6-Dihydroxyindole-2-carboxylate <=> 5,6-Indolequinone-2-carboxylic acid. 2 5,6-Dihydroxyindole-2-carboxylate + Oxygen <=> 2 5,6-Indolequinone-2-carboxylic acid + 2 H2O (R08965, EC 1.14.18.-). Catalysed by tyrosinase-related protein 1: tyrp1b (111664495), tyrp1 (111665957).
5,6-Dihydroxyindole <=> Indole-5,6-quinone. 2 5,6-Dihydroxyindole + Oxygen <=> 2 Indole-5,6-quinone + 2 H2O (R04884, EC 1.14.18.1). Catalysed by tyrosinase: 111651624, tyr, 111664331, 111668310.
2-Dehydro-3-deoxy-L-fuconate <=> L-Fuconate. L-Fuconate <=> 2-Dehydro-3-deoxy-L-fuconate + H2O (R03688, EC 4.2.1.68). Catalysed by L-fuconate dehydratase: 111646784, 111665149.
Aminoacetone <=> Methylglyoxal. Aminoacetone + H2O + Oxygen <=> Methylglyoxal + Ammonia + Hydrogen peroxide (R02529, EC 1.4.3.21, 1.4.3.4). Catalysed by monoamine oxidase: maoa, 111649766; primary-amine oxidase: aoc2.
Linoleoyl-CoA <=> gamma-Linolenoyl-CoA. Linoleoyl-CoA + 2 Ferrocytochrome b5 + Oxygen + 2 H+ <=> gamma-Linolenoyl-CoA + 2 Ferricytochrome b5 + 2 H2O (R03814, EC 1.14.19.3). Catalysed by acyl-CoA 6-desaturase (Delta-6 desaturase): fads2 (111666947).
Phylloquinone <=> Phylloquinol. Phylloquinone + NADH + H+ <=> Phylloquinol + NAD+ (R03816, EC 1.6.5.2). Catalysed by NAD(P)H dehydrogenase (quinone): nqo1, 111662186.
Tryparedoxin <=> Tryparedoxin disulfide. 2'-Deoxyribonucleoside diphosphate + Tryparedoxin disulfide + H2O <=> Ribonucleoside diphosphate + Tryparedoxin (R08363, EC 1.17.4.1). Catalysed by ribonucleoside-diphosphate reductase subunit M1: 111653898, 111654130; ribonucleoside-diphosphate reductase subunit M2: rrm2b, 111672555, rrm2.
Protein lysine <=> Protein N6-methyl-L-lysine. Protein lysine + S-Adenosyl-L-methionine <=> Protein N6-methyl-L-lysine + S-Adenosyl-L-homocysteine (R03875, EC 2.1.1.354, 2.1.1.355, 2.1.1.356, 2.1.1.357, 2.1.1.359, 2.1.1.360, 2.1.1.361, 2.1.1.364, 2.1.1.367, 2.1.1.370, 2.1.1.371, 2.1.1.60). Catalysed by [histone H3]-lysine9 N-methyltransferase (ecotropic virus integration site 1 protein): mecom (111649993); [histone H3]-lysine4 N-trimethyltransferase ASH1L: ash1l (111652181), ash1l (111657636); [histone H3]-lysine4 N-trimethyltransferase MLL1: kmt2a (111650938); [histone H3]-lysine4 N-trimethyltransferase MLL2: kmt2d (111668971); [histone H3]-lysine4 N-trimethyltransferase MLL3: 111651182, kmt2cb (111670500); [histone H3]-lysine4 N-trimethyltransferase MLL5: kmt2e (111660020); [histone H3]-lysine9 N-trimethyltransferase SUV39H: suv39h1 (111670830); [histone H3]-lysine9 N-trimethyltransferase EHMT: ehmt1a (111648028), ehmt1b (111650148), ehmt2 (111657826); [histone H3]-lysine4 N-trimethyltransferase SETD1: setd1ba (111655176), setd1a (111660529); [histone H3]-lysine36 N-trimethyltransferase: setd2 (111652786); [histone H3]-lysine36 N-dimethyltransferase NSD2: nsd2 (111646799); [histone H3]-lysine4 N-dimethyltransferase / [histone H3]-lysine27 N-dimethyltransferase: nsd3 (111661024); [histone H3]-lysine4/36 N-trimethyltransferase SMYD: smyd1b (111645165), smyd1a (111648068), 111650587, smyd3 (111668824), smyd2a (111668841); [histone H3]-lysine79 N-trimethyltransferase: dot1l (111656359); [histone H4]-lysine20 N-methyltransferase SETD8: kmt5aa (111649965), kmt5ab (111658242); [histone H3]-lysine27 N-trimethyltransferase EZH2: ezh2 (111647273); [histone H3]-lysine4 N-methyltransferase: setd7 (111663588); [histone H3]-lysine9 N-trimethyltransferase PRDM2: prdm2b (111658260), prdm2a (111670678); [histone H3]-lysine36 N-dimethyltransferase SETMAR: setmar (111653186); [histone H3]-lysine4 N-trimethyltransferase MLL4: kmt2ba (111657578), kmt2bb (111664979); [histone H3]-lysine36 N-dimethyltransferase NSD1: nsd1a (111652699), nsd1b (111659982); [histone H3]-lysine27 N-trimethyltransferase EZH1: ezh1 (111660565); [histone H3]-lysine9 N-trimethyltransferase SETDB2: setdb2 (111646862); calmodulin-lysine N-methyltransferase: camkmt (111645295); [histone H4]-lysine20 N-methyltransferase PRDM6: prdm6 (111667134); [histone H3]-lysine4 N-trimethyltransferase PRDM7/9: prdm9 (111656135); [histone H3]-lysine9 N-methyltransferase: prdm16 (111670668).
Protein N6-methyl-L-lysine <=> Protein N6,N6-dimethyl-L-lysine. S-Adenosyl-L-methionine + Protein N6-methyl-L-lysine <=> S-Adenosyl-L-homocysteine + Protein N6,N6-dimethyl-L-lysine (R04866, EC 2.1.1.354, 2.1.1.355, 2.1.1.356, 2.1.1.357, 2.1.1.359, 2.1.1.360, 2.1.1.362, 2.1.1.370, 2.1.1.371, 2.1.1.60). Catalysed by [histone H3]-lysine4 N-trimethyltransferase ASH1L: ash1l; [histone H3]-lysine4 N-trimethyltransferase MLL1: kmt2a; [histone H3]-lysine4 N-trimethyltransferase MLL2: kmt2d; [histone H3]-lysine4 N-trimethyltransferase MLL3: 111651182, kmt2cb; [histone H3]-lysine4 N-trimethyltransferase MLL5: kmt2e; [histone H3]-lysine9 N-trimethyltransferase SUV39H: suv39h1; [histone H3]-lysine9 N-trimethyltransferase EHMT: ehmt1a, ehmt1b, ehmt2; [histone H3]-lysine4 N-trimethyltransferase SETD1: setd1ba, setd1a; [histone H3]-lysine36 N-trimethyltransferase: setd2; [histone H3]-lysine36 N-dimethyltransferase NSD2: nsd2; [histone H3]-lysine4 N-dimethyltransferase / [histone H3]-lysine27 N-dimethyltransferase: nsd3; [histone H3]-lysine4/36 N-trimethyltransferase SMYD: smyd1b, smyd1a, 111650587, smyd3, smyd2a; [histone H3]-lysine79 N-trimethyltransferase: dot1l; [histone H4]-N-methyl-L-lysine20 N-methyltransferase: kmt5b (111656626), kmt5c (111660544); [histone H3]-lysine27 N-trimethyltransferase EZH2: ezh2; [histone H3]-lysine9 N-trimethyltransferase PRDM2: prdm2b, prdm2a; [histone H3]-lysine36 N-dimethyltransferase SETMAR: setmar; [histone H3]-lysine4 N-trimethyltransferase MLL4: kmt2ba, kmt2bb; [histone H3]-lysine36 N-dimethyltransferase NSD1: nsd1a, nsd1b; [histone H3]-lysine27 N-trimethyltransferase EZH1: ezh1; [histone H3]-lysine9 N-trimethyltransferase SETDB2: setdb2; calmodulin-lysine N-methyltransferase: camkmt; [histone H3]-lysine4 N-trimethyltransferase PRDM7/9: prdm9.
Protein N6,N6-dimethyl-L-lysine <=> Protein N6,N6,N6-trimethyl-L-lysine. S-Adenosyl-L-methionine + Protein N6,N6-dimethyl-L-lysine <=> S-Adenosyl-L-homocysteine + Protein N6,N6,N6-trimethyl-L-lysine (R04867, EC 2.1.1.354, 2.1.1.355, 2.1.1.356, 2.1.1.359, 2.1.1.360, 2.1.1.366, 2.1.1.60). Catalysed by [histone H3]-lysine4 N-trimethyltransferase ASH1L: ash1l; [histone H3]-lysine4 N-trimethyltransferase MLL1: kmt2a; [histone H3]-lysine4 N-trimethyltransferase MLL2: kmt2d; [histone H3]-lysine4 N-trimethyltransferase MLL3: 111651182, kmt2cb; [histone H3]-lysine4 N-trimethyltransferase MLL5: kmt2e; [histone H3]-lysine9 N-trimethyltransferase SUV39H: suv39h1; [histone H3]-lysine9 N-trimethyltransferase EHMT: ehmt1a, ehmt1b, ehmt2; [histone H3]-N6,N6-dimethyl-lysine9 N-methyltransferase: setdb1b (111652197); [histone H3]-lysine4 N-trimethyltransferase SETD1: setd1ba, setd1a; [histone H3]-lysine36 N-trimethyltransferase: setd2; [histone H3]-lysine36 N-dimethyltransferase NSD2: nsd2; [histone H3]-lysine4 N-dimethyltransferase / [histone H3]-lysine27 N-dimethyltransferase: nsd3; [histone H3]-lysine4/36 N-trimethyltransferase SMYD: smyd1b, smyd1a, 111650587, smyd3, smyd2a; [histone H3]-lysine79 N-trimethyltransferase: dot1l; [histone H3]-lysine27 N-trimethyltransferase EZH2: ezh2; [histone H3]-lysine9 N-trimethyltransferase PRDM2: prdm2b, prdm2a; [histone H3]-lysine4 N-trimethyltransferase MLL4: kmt2ba, kmt2bb; [histone H3]-lysine36 N-dimethyltransferase NSD1: nsd1a, nsd1b; [histone H3]-lysine27 N-trimethyltransferase EZH1: ezh1; [histone H3]-lysine9 N-trimethyltransferase SETDB2: setdb2; calmodulin-lysine N-methyltransferase: camkmt; [histone H3]-lysine4 N-trimethyltransferase PRDM7/9: prdm9.
Glutaminyl-tRNA <=> L-Glutamyl-tRNA(Gln). Glutaminyl-tRNA + L-Glutamate + Orthophosphate + ADP <=> L-Glutamyl-tRNA(Gln) + L-Glutamine + ATP + H2O (R03905, EC 6.3.5.7). Catalysed by aspartyl-tRNA(Asn)/glutamyl-tRNA(Gln) amidotransferase subunit A: qrsl1 (111645475); aspartyl-tRNA(Asn)/glutamyl-tRNA(Gln) amidotransferase subunit B: gatb (111655061); aspartyl-tRNA(Asn)/glutamyl-tRNA(Gln) amidotransferase subunit C: gatc (111660358).
Chondroitin <=> Dermatan (R04104, EC 5.1.3.19). Catalysed by chondroitin-glucuronate 5-epimerase: dse (111672919), dselb (111673665).
3-Hydroxyisovaleryl-CoA <=> 3-Methylcrotonyl-CoA. 3-Hydroxyisovaleryl-CoA <=> 3-Methylcrotonyl-CoA + H2O (R04137, EC 4.2.1.17). Catalysed by enoyl-CoA hydratase: echs1; enoyl-CoA hydratase / 3-hydroxyacyl-CoA dehydrogenase / 3,2-trans-enoyl-CoA isomerase: ehhadh; enoyl-CoA hydratase / long-chain 3-hydroxyacyl-CoA dehydrogenase: hadhab.
2-Acyl-1-alkyl-sn-glycero-3-phosphate <=> 1-Alkyl-2-acylglycerol. 2-Acyl-1-alkyl-sn-glycero-3-phosphate + H2O <=> 1-Alkyl-2-acylglycerol + Orthophosphate (R04162, EC 3.1.3.4). Catalysed by phospholipid phosphatase: 111645125, ppap2d, plpp2b, plpp1a, plpp3, 111665514, 111666537, plpp2a.
Globoside <=> alpha-D-Galactosyl-(1->4)-beta-D-galactosyl-(1->4)-beta-D-glucosyl-(1<->1)-ceramide. alpha-D-Galactosyl-(1->4)-beta-D-galactosyl-(1->4)-beta-D-glucosyl-(1<->1)-ceramide + N-Acetyl-D-galactosamine <=> Globoside + H2O (R04184, EC 3.2.1.52). Catalysed by hexosaminidase: 111653965, hexb, hexa.
alpha-D-Galactosyl-(1->4)-beta-D-galactosyl-(1->4)-beta-D-glucosyl-(1<->1)-ceramide <=> Lactosylceramide. alpha-D-Galactosyl-(1->4)-beta-D-galactosyl-(1->4)-beta-D-glucosyl-(1<->1)-ceramide + H2O <=> D-Galactose + Lactosylceramide (R03618, EC 3.2.1.22). Catalysed by alpha-galactosidase: gla.
(2S,3S)-3-Hydroxy-2-methylbutanoyl-CoA <=> 2-Methylacetoacetyl-CoA. (2S,3S)-3-Hydroxy-2-methylbutanoyl-CoA + NAD+ <=> 2-Methylacetoacetyl-CoA + NADH + H+ (R04203, EC 1.1.1.178, 1.1.1.35). Catalysed by 3-hydroxyacyl-CoA dehydrogenase: hadh; enoyl-CoA hydratase / 3-hydroxyacyl-CoA dehydrogenase / 3,2-trans-enoyl-CoA isomerase: ehhadh; 3-hydroxyacyl-CoA dehydrogenase / 3-hydroxy-2-methylbutyryl-CoA dehydrogenase: hsd17b10 (111644152).
(2S,3S)-3-Hydroxy-2-methylbutanoyl-CoA <=> 2-Methylbut-2-enoyl-CoA. (2S,3S)-3-Hydroxy-2-methylbutanoyl-CoA <=> 2-Methylbut-2-enoyl-CoA + H2O (R04204, EC 4.2.1.17). Catalysed by enoyl-CoA hydratase: echs1; enoyl-CoA hydratase / 3-hydroxyacyl-CoA dehydrogenase / 3,2-trans-enoyl-CoA isomerase: ehhadh; enoyl-CoA hydratase / long-chain 3-hydroxyacyl-CoA dehydrogenase: hadhab.
2-Methylbut-2-enoyl-CoA <=> (S)-2-Methylbutanoyl-CoA. (S)-2-Methylbutanoyl-CoA + Acceptor <=> 2-Methylbut-2-enoyl-CoA + Reduced acceptor (R03172, EC 1.3.8.1, 1.3.8.5, 1.3.8.7). Catalysed by butyryl-CoA dehydrogenase: acads; acyl-CoA dehydrogenase: acadm; short-chain 2-methylacyl-CoA dehydrogenase: acadsb.
2-Aminoethylphosphonate <=> CMP-2-aminoethylphosphonate. CTP + 2-Aminoethylphosphonate <=> Diphosphate + CMP-2-aminoethylphosphonate (R04247, EC 2.7.7.14). Catalysed by ethanolamine-phosphate cytidylyltransferase: 111657795, pcyt2.
CMP-2-aminoethylphosphonate <=> Diacylglyceryl-2-aminoethylphosphonate. CMP-2-aminoethylphosphonate + 1,2-Diacyl-sn-glycerol <=> CMP + Diacylglyceryl-2-aminoethylphosphonate (R04920, EC 2.7.8.1). Catalysed by ethanolaminephosphotransferase: selenoi; choline/ethanolamine phosphotransferase: cept1b.
trans-3-Hydroxy-L-proline <=> 1-Pyrroline-2-carboxylate. trans-3-Hydroxy-L-proline <=> 1-Pyrroline-2-carboxylate + H2O (R04374, EC 4.2.1.77). Catalysed by trans-L-3-hydroxyproline dehydratase: l3hypdh (111652661).
1-(1-Alkenyl)-sn-glycero-3-phosphoethanolamine <=> O-1-Alk-1-enyl-2-acyl-sn-glycero-3-phosphoethanolamine. Acyl-CoA + 1-(1-Alkenyl)-sn-glycero-3-phosphoethanolamine <=> CoA + O-1-Alk-1-enyl-2-acyl-sn-glycero-3-phosphoethanolamine (R04413, EC 2.3.1.121). Catalysed by lysophospholipid acyltransferase: lpcat4.
O-1-Alk-1-enyl-2-acyl-sn-glycero-3-phosphoethanolamine <=> 1-Alkyl-2-acylglycerophosphoethanolamine. 1-Alkyl-2-acylglycerophosphoethanolamine + 2 Ferrocytochrome b5 + Oxygen + 2 H+ <=> O-1-Alk-1-enyl-2-acyl-sn-glycero-3-phosphoethanolamine + 2 Ferricytochrome b5 + 2 H2O (R04571, EC 1.14.19.77). Catalysed by plasmanylethanolamine desaturase: peds1a (111654944), peds1b (111661889).
O-1-Alk-1-enyl-2-acyl-sn-glycero-3-phosphoethanolamine <=> 1-Alkenyl-2-acylglycerol. O-1-Alk-1-enyl-2-acyl-sn-glycero-3-phosphoethanolamine + CMP <=> 1-Alkenyl-2-acylglycerol + CDP-ethanolamine (R07384, EC 2.7.8.1). Catalysed by ethanolaminephosphotransferase: selenoi; choline/ethanolamine phosphotransferase: cept1b.
O-1-Alk-1-enyl-2-acyl-sn-glycero-3-phosphoethanolamine <=> 2-Acyl-1-(1-alkenyl)-sn-glycero-3-phosphate. O-1-Alk-1-enyl-2-acyl-sn-glycero-3-phosphoethanolamine + H2O <=> 2-Acyl-1-(1-alkenyl)-sn-glycero-3-phosphate + Ethanolamine (R07385, EC 3.1.4.4). Catalysed by phospholipase D1/2: pld1b, pld2, pld1a; phospholipase D3/4: pld4, pld3.
Phosphatidylinositol-3,4,5-trisphosphate <=> 1-Phosphatidyl-D-myo-inositol 4,5-bisphosphate. Phosphatidylinositol-3,4,5-trisphosphate + H2O <=> 1-Phosphatidyl-D-myo-inositol 4,5-bisphosphate + Orthophosphate (R04513, EC 3.1.3.67). Catalysed by phosphatidylinositol-3,4,5-trisphosphate 3-phosphatase and dual-specificity protein phosphatase PTEN: ptenb, ptena.
Phosphatidylinositol-3,4,5-trisphosphate <=> 1-Phosphatidyl-D-myo-inositol 4,5-bisphosphate. ATP + 1-Phosphatidyl-D-myo-inositol 4,5-bisphosphate <=> ADP + Phosphatidylinositol-3,4,5-trisphosphate (R04545, EC 2.7.1.153). Catalysed by phosphatidylinositol-4,5-bisphosphate 3-kinase catalytic subunit alpha/beta/delta: 111661265, pik3cb (111668884), pik3cd (111670636), 111671654, 111673607; phosphatidylinositol-4,5-bisphosphate 3-kinase catalytic subunit gamma: pik3cg (111657680), 111661891.
D-Galactosyl-N-acetyl-D-galactosaminyl-(N-acetylneuraminyl)-D-galactosyl-D-glucosylceramide <=> N-Acetyl-D-galactosaminyl-(N-acetylneuraminyl)-D-galactosyl-D-glucosylceramide. D-Galactosyl-N-acetyl-D-galactosaminyl-(N-acetylneuraminyl)-D-galactosyl-D-glucosylceramide + H2O <=> N-Acetyl-D-galactosaminyl-(N-acetylneuraminyl)-D-galactosyl-D-glucosylceramide + D-Galactose (R04633, EC 3.2.1.23). Catalysed by beta-galactosidase: glb1.
N-Acetyl-D-galactosaminyl-(N-acetylneuraminyl)-D-galactosyl-D-glucosylceramide <=> GM3. N-Acetyl-D-galactosaminyl-(N-acetylneuraminyl)-D-galactosyl-D-glucosylceramide + H2O <=> GM3 + N-Acetyl-D-galactosamine (R04586, EC 3.2.1.52). Catalysed by hexosaminidase: 111653965, hexb, hexa.
GM3 <=> Lactosylceramide. Lactosylceramide + N-Acetylneuraminate <=> GM3 + H2O (R03491, EC 3.2.1.18). Catalysed by sialidase-1: neu1; sialidase-2/3/4: neu4, 111664479, 111664518, 111666140.
17alpha,21-Dihydroxy-5beta-pregnane-3,11,20-trione <=> Cortisone. 17alpha,21-Dihydroxy-5beta-pregnane-3,11,20-trione + NADP+ <=> Cortisone + NADPH + H+ (R02893, EC 1.3.1.3). Catalysed by 3-oxo-5-beta-steroid 4-dehydrogenase: 111650358, 111651988.
Dihydrocortisol <=> Cortisol. Dihydrocortisol + NADP+ <=> Cortisol + NADPH + H+ (R02841, EC 1.3.1.3). Catalysed by 3-oxo-5-beta-steroid 4-dehydrogenase: 111650358, 111651988.
21-Deoxycortisol <=> 11beta-Hydroxyprogesterone. 21-Deoxycortisol + [Oxidized NADPH---hemoprotein reductase] + H2O <=> 11beta-Hydroxyprogesterone + [Reduced NADPH---hemoprotein reductase] + Oxygen (R04852, EC 1.14.14.19). Catalysed by steroid 17alpha-monooxygenase / 17alpha-hydroxyprogesterone deacetylase: cyp17a2, cyp17a1.
5-Hydroxyindoleacetaldehyde <=> 5-Hydroxyindoleacetate. 5-Hydroxyindoleacetaldehyde + NAD+ + H2O <=> 5-Hydroxyindoleacetate + H+ + NADH (R04903, EC 1.2.1.3). Catalysed by aldehyde dehydrogenase (NAD+): aldh3a2b, aldh16a1, aldh2, 111665465, 111665468; aldehyde dehydrogenase family 9 member A1: aldh9a1a.1, aldh9a1b; aldehyde dehydrogenase family 7 member A1: aldh7a1.
5-Hydroxyindoleacetaldehyde <=> 5-Hydroxyindoleacetate. 5-Hydroxyindoleacetaldehyde + Oxygen + H2O <=> 5-Hydroxyindoleacetate + Hydrogen peroxide (R04904, EC 1.2.3.1). Catalysed by aldehyde oxidase: aox6.
5-Hydroxykynurenamine <=> 4,6-Dihydroxyquinoline. 5-Hydroxykynurenamine + H2O + Oxygen <=> 4,6-Dihydroxyquinoline + Ammonia + Hydrogen peroxide + H2O (R04908, EC 1.4.3.4). Catalysed by monoamine oxidase: maoa, 111649766.
5-Hydroxykynurenamine <=> 5-Hydroxykynurenine. 5-Hydroxykynurenamine + CO2 <=> 5-Hydroxykynurenine (R04909, EC 4.1.1.28). Catalysed by aromatic-L-amino-acid/L-tryptophan decarboxylase: ddc.
Se-Methyl-L-selenocysteine <=> Methaneselenol. Se-Methyl-L-selenocysteine + H2O <=> Pyruvate + Ammonia + Methaneselenol (R09366, EC 4.4.1.1, 4.4.1.13). Catalysed by kynurenine---oxoglutarate transaminase / cysteine-S-conjugate beta-lyase / glutamine---phenylpyruvate transaminase: kyat3, 111668051, kyat1; cystathionine gamma-lyase: 111649469, cth.
L-Selenocystathionine <=> Selenohomocysteine. L-Selenocystathionine + H2O <=> Selenohomocysteine + Ammonia + Pyruvate (R04941, EC 4.4.1.13). Catalysed by kynurenine---oxoglutarate transaminase / cysteine-S-conjugate beta-lyase / glutamine---phenylpyruvate transaminase: kyat3, 111668051, kyat1.
Selenohomocysteine <=> L-Selenomethionine. Selenohomocysteine + 5-Methyltetrahydropteroyltri-L-glutamate <=> L-Selenomethionine + Tetrahydropteroyltri-L-glutamate (R09365, EC 2.1.1.13). Catalysed by 5-methyltetrahydrofolate--homocysteine methyltransferase: mtr.
L-Selenomethionine <=> Methaneselenol. L-Selenomethionine + H2O <=> Methaneselenol + Ammonia + 2-Oxobutanoate (R04770, EC 4.4.1.1). Catalysed by cystathionine gamma-lyase: 111649469, cth.
L-Selenomethionine <=> Selenomethionyl-tRNA(Met). ATP + L-Selenomethionine + tRNA(Met) <=> AMP + Diphosphate + Selenomethionyl-tRNA(Met) (R04773, EC 6.1.1.10). Catalysed by methionyl-tRNA synthetase: mars2 (111648178), mars1 (111659796).
D-Urobilinogen <=> Bilirubin beta-diglucuronide. Bilirubin beta-diglucuronide + 2 H2O + 3 Reduced acceptor <=> D-Urobilinogen + 2 D-Glucuronate + 3 Acceptor (R04979, EC 3.2.1.31). Catalysed by beta-glucuronidase: gusb.
GA1 <=> GA2. GA1 + H2O <=> GA2 + D-Galactose (R05112, EC 3.2.1.23). Catalysed by beta-galactosidase: glb1.
GA2 <=> Lactosylceramide. GA2 + H2O <=> Lactosylceramide + N-Acetyl-D-galactosamine (R03492, EC 3.2.1.52). Catalysed by hexosaminidase: 111653965, hexb, hexa.
trans-3-Chloroacrylic acid <=> trans-3-Chloroallyl aldehyde. trans-3-Chloroallyl aldehyde + H2O <=> trans-3-Chloroacrylic acid + 2 H+ (R05237, EC 1.2.1.3). Catalysed by aldehyde dehydrogenase (NAD+): aldh3a2b, aldh16a1, aldh2, 111665465, 111665468.
trans-3-Chloroallyl aldehyde <=> trans-3-Chloro-2-propene-1-ol. trans-3-Chloro-2-propene-1-ol + NAD+ <=> trans-3-Chloroallyl aldehyde + NADH + H+ (R05233, EC 1.1.1.1). Catalysed by S-(hydroxymethyl)glutathione dehydrogenase / alcohol dehydrogenase: 111648304, 111648311, 111656171, 111670218, 111670219, 111670221, 111670222.
cis-3-Chloroacrylic acid <=> cis-3-Chloroallyl aldehyde. cis-3-Chloroallyl aldehyde + H2O <=> cis-3-Chloroacrylic acid + 2 H+ (R05238, EC 1.2.1.3). Catalysed by aldehyde dehydrogenase (NAD+): aldh3a2b, aldh16a1, aldh2, 111665465, 111665468.
cis-3-Chloroallyl aldehyde <=> cis-3-Chloro-2-propene-1-ol. cis-3-Chloro-2-propene-1-ol + NAD+ <=> cis-3-Chloroallyl aldehyde + NADH + H+ (R05234, EC 1.1.1.1). Catalysed by S-(hydroxymethyl)glutathione dehydrogenase / alcohol dehydrogenase: 111648304, 111648311, 111656171, 111670218, 111670219, 111670221, 111670222.
Chloroacetic acid <=> Chloroacetaldehyde. Chloroacetaldehyde + NAD+ + H2O <=> Chloroacetic acid + NADH + H+ (R05286, EC 1.2.1.3). Catalysed by aldehyde dehydrogenase (NAD+): aldh3a2b, aldh16a1, aldh2, 111665465, 111665468.
cis-2-Chloro-4-carboxymethylenebut-2-en-1,4-olide <=> 2-Chloromaleylacetate. cis-2-Chloro-4-carboxymethylenebut-2-en-1,4-olide + H2O <=> 2-Chloromaleylacetate (R05511, EC 3.1.1.45). Catalysed by carboxymethylenebutenolidase: cmbl.
Reduced riboflavin <=> Riboflavin. Reduced riboflavin + NADP+ <=> Riboflavin + NADPH + H+ (R05707, EC 1.5.1.30). Catalysed by biliverdin reductase / flavin reductase: blvrb.
1-Phosphatidyl-1D-myo-inositol 3,5-bisphosphate <=> 1-Phosphatidyl-1D-myo-inositol 3-phosphate. ATP + 1-Phosphatidyl-1D-myo-inositol 3-phosphate <=> ADP + 1-Phosphatidyl-1D-myo-inositol 3,5-bisphosphate (R05802, EC 2.7.1.150). Catalysed by 1-phosphatidylinositol-3-phosphate 5-kinase: pikfyve (111654079).
Sialyl-Tn antigen <=> Tn antigen. CMP-N-acetylneuraminate + Tn antigen <=> CMP + Sialyl-Tn antigen (R05911, EC 2.4.3.3). Catalysed by alpha-N-acetylgalactosaminide alpha-2,6-sialyltransferase (sialyltransferase 7A): st6galnac1.
GT1aalpha <=> GD1a. CMP-N-acetylneuraminate + GD1a <=> CMP + GT1aalpha (R05945). Catalysed by N-acetylgalactosaminide alpha-2,6-sialyltransferase (sialyltransferase 7F): st6galnac6 (111668058).
GQ1balpha <=> GT1b. CMP-N-acetylneuraminate + GT1b <=> CMP + GQ1balpha (R05951). Catalysed by N-acetylgalactosaminide alpha-2,6-sialyltransferase (sialyltransferase 7F): st6galnac6.
GD1a <=> GM1b. CMP-N-acetylneuraminate + GM1b <=> CMP + GD1a (R05959, EC 2.4.3.7). Catalysed by N-acetylgalactosaminide alpha-2,6-sialyltransferase (sialyltransferase 7C): st6galnac3; N-acetylgalactosaminide alpha-2,6-sialyltransferase (sialyltransferase 7D): st6galnac4; N-acetylgalactosaminide alpha-2,6-sialyltransferase (sialyltransferase 7E): st6galnac5b (111656367), st6galnac5a (111658405); N-acetylgalactosaminide alpha-2,6-sialyltransferase (sialyltransferase 7F): st6galnac6.
Forssman antigen <=> Globoside. UDP-N-acetyl-D-galactosamine + Globoside <=> UDP + Forssman antigen (R05965, EC 2.4.1.88). Catalysed by globoside alpha-N-acetylgalactosaminyltransferase: 111645940, gbgt1, 111659413, 111659436, 111670902.
Forssman antigen <=> Globoside. H2O + Forssman antigen <=> N-Acetyl-D-galactosamine + Globoside (R05966, EC 3.2.1.49). Catalysed by alpha-N-acetylgalactosaminidase: 111664120, 111672770.
Sialyl-3-paragloboside <=> IV3NeuAc,III3Fuc-nLc4Cer. GDP-L-fucose + Sialyl-3-paragloboside <=> GDP + IV3NeuAc,III3Fuc-nLc4Cer (R06075, EC 2.4.1.-). Catalysed by galactoside alpha-1,3-fucosyltransferase 4: 111654109; galactoside alpha-1,3-fucosyltransferase 7: fut7 (111647936), fut7 (111652999).
L-Allothreonine <=> Glycine. L-Allothreonine <=> Glycine + Acetaldehyde (R06171, EC 4.1.2.48). Catalysed by threonine aldolase: tha1.
